A KEGG organism pathway
Organism: Chlamydia psittaci WC (Prokaryotes > Bacteria > Chlamydiota > Chlamydia)
Projected from a reference pathway through KEGG orthologs, so not all of it need apply to this organism.

## Reaction sequence 1
1. Phosphoenolpyruvate + D-Erythrose 4-phosphate => 2-Dehydro-3-deoxy-D-arabino-heptonate 7-phosphate. Phosphoenolpyruvate + D-Erythrose 4-phosphate + H2O <=> 2-Dehydro-3-deoxy-D-arabino-heptonate 7-phosphate + Orthophosphate (R01826, EC 2.5.1.54). Catalysed by 3-deoxy-7-phosphoheptulonate synthase: aroG (B603_0289).
2. 2-Dehydro-3-deoxy-D-arabino-heptonate 7-phosphate => 3-Dehydroquinate. 2-Dehydro-3-deoxy-D-arabino-heptonate 7-phosphate <=> 3-Dehydroquinate + Orthophosphate (R03083, EC 4.2.3.4). Catalysed by 3-dehydroquinate synthase: aroB (B603_0781).
3. 3-Dehydroquinate <=> 3-Dehydroshikimate. 3-Dehydroquinate <=> 3-Dehydroshikimate + H2O (R03084, EC 4.2.1.10). Catalysed by 3-dehydroquinate dehydratase / shikimate dehydrogenase: aroE (B603_0782).
4. 3-Dehydroshikimate <=> Shikimate. Shikimate + NADP+ <=> 3-Dehydroshikimate + NADPH + H+ (R02413, EC 1.1.1.25). Catalysed by 3-dehydroquinate dehydratase / shikimate dehydrogenase: aroE.
5. Shikimate => Shikimate 3-phosphate. ATP + Shikimate <=> ADP + Shikimate 3-phosphate (R02412, EC 2.7.1.71). Catalysed by shikimate kinase: B603_0779.
6. Shikimate 3-phosphate <=> 5-O-(1-Carboxyvinyl)-3-phosphoshikimate. Phosphoenolpyruvate + Shikimate 3-phosphate <=> Orthophosphate + 5-O-(1-Carboxyvinyl)-3-phosphoshikimate (R03460, EC 2.5.1.19). Catalysed by 3-phosphoshikimate 1-carboxyvinyltransferase: aroA (B603_0778).
7. 5-O-(1-Carboxyvinyl)-3-phosphoshikimate => Chorismate. 5-O-(1-Carboxyvinyl)-3-phosphoshikimate <=> Chorismate + Orthophosphate (R01714, EC 4.2.3.5). Catalysed by chorismate synthase: aroC (B603_0780).

## Further reactions
* Phenylpyruvate <=> L-Phenylalanine. L-Phenylalanine + 2-Oxoglutarate <=> Phenylpyruvate + L-Glutamate (R00694, EC 2.6.1.1). Catalysed by aspartate aminotransferase: B603_0006.
* 3-(4-Hydroxyphenyl)pyruvate <=> L-Tyrosine. L-Tyrosine + 2-Oxoglutarate <=> 3-(4-Hydroxyphenyl)pyruvate + L-Glutamate (R00734, EC 2.6.1.1). Catalysed by aspartate aminotransferase: B603_0006.

This pathway is Phenylalanine, tyrosine and tryptophan biosynthesis - Chlamydia psittaci WC.
KEGG pathway cpsw00400
Class: Metabolism > Amino acid metabolism

## Modules complete in this genome
* Shikimate pathway, phosphoenolpyruvate + erythrose-4P => chorismate (M00022)
